One subsystem of 1321783.0 (lanl/friendlyNets), a genome-scale metabolic model of Peptostreptococcaceae bacterium oral taxon 113: 7 reactions and 9 genes.
The model file names no subsystems; reactions are grouped by the subsystem or pathway that their identifiers have in BiGG, VMH, KEGG or MetaCyc, so a group may be only a fragment of its pathway.

1. Acetyl-CoA:L-glutamate N-acetyltransferase, EC 2.3.1.1
   Acetyl-CoA + L-Glutamate → N-Acetyl-L-glutamate + CoA + H+  (cytosol)
   Genes: ERJ83433.1 or ERJ81306.1 or ERJ82223.1 or ERJ80260.1 or ERJ83279.1 or ERJ85149.1

2. N2-Acetyl-L-ornithine:L-glutamate N-acetyltransferase, EC 2.3.1.35
   N-Acetylornithine + L-Glutamate ⇌ Ornithine + N-Acetyl-L-glutamate  (cytosol)
   Genes: ERJ83433.1

3. N2-Acetyl-L-ornithine amidohydrolase, EC 3.5.1.14, 3.5.1.16
   H2O + N-Acetylornithine ⇌ Acetate + Ornithine  (cytosol)
   Genes: ERJ84931.1

4. N-acetyl-L-citrulline amidohydrolase, EC 3.5.1.16
   N-Acetyl-L-citrulline + H2O ⇌ Acetate + Citrulline  (cytosol)
   Genes: ERJ84931.1

5. Carbamoyl-phosphate:L-ornithine carbamoyltransferase, EC 2.1.3.3
   Ornithine + Carbamoylphosphate → Phosphate + H+ + Citrulline  (cytosol)
   Genes: ERJ83264.1

6. L-Arginine iminohydrolase, EC 3.5.3.6
   L-Arginine + H2O → Citrulline + NH3  (cytosol)
   Genes: ERJ83263.1

7. L-glutamate 5-semialdehyde dehydratase (spontaneous)
   L-Glutamate5-semialdehyde → 1-Pyrroline-5-carboxylate + H2O + H+  (cytosol)

Subsystem: Arginine and proline metabolism